Pyrimidine synthesis in Acinetobacter baumannii IS 123
Subsystem of AGORA2 Acinetobacter baumannii IS 123, a genome-scale metabolic model of Acinetobacter baumannii IS 123, version 2.01. It holds 9 reactions and 17 genes.

- 2 ATP + L-glutamine + Water + Bicarbonate → 2 ADP + Carbamoyl phosphate + L-glutamate + 2 proton + hydrogenphosphate in the cytosol. Carbamoyl-Phosphate Synthase (Glutamine-Hydrolysing) (EC 6.3.5.5), encoded by 903899.3.788_1.peg or 903899.3.789_4.peg.
- L-aspartate + Carbamoyl phosphate → N-Carbamoyl-L-aspartate + proton + hydrogenphosphate in the cytosol. aspartate carbamoyltransferase (EC 2.1.3.2), encoded by 903899.3.1408_5.peg.
- (S)-dihydroorotate + Water ⇌ N-Carbamoyl-L-aspartate + proton in the cytosol. Dihydroorotase (EC 3.5.2.3), encoded by 903899.3.1310_6.peg or 903899.3.1409_6.peg.
- ATP + L-glutamine + Water + UTP → ADP + CTP + L-glutamate + 2 proton + hydrogenphosphate in the cytosol. CTP Synthase (Glutamine) (EC 6.3.4.2), encoded by 903899.3.3419_19.peg.
- (S)-dihydroorotate + Ubiquinone-8 → Orotate + Ubiquinol-8 in the cytosol. dihydoorotic acid dehydrogenase (quinone8) (EC 1.3.5.2), encoded by 903899.3.3771_7.peg.
- Orotate + 5-Phospho-alpha-D-ribose 1-diphosphate → Orotidine 5-phosphate + Diphosphate in the cytosol. Orotidine-5-phosphate pyrophosphate phosphoribosyltransferase (EC 2.4.2.10), encoded by 903899.3.2182_13.peg.
- proton + Orotidine 5-phosphate → Carbon dioxide + UMP in the cytosol. Orotidine-5-Phosphate Decarboxylase (EC 4.1.1.23), encoded by 903899.3.178_14.peg.
- (S)-dihydroorotate + Menaquinone 8 → Menaquinol 8 + Orotate in the cytosol. dihydroorotic acid (menaquinone-8) (EC 1.3.5.2), encoded by 903899.3.3771_7.peg.
- alpha-D-Ribose 5-phosphate + uracil ⇌ Water + Pseudouridine 5-phosphate in the cytosol. yUMP synthetase (EC 4.2.1.70), encoded by (ACINIS123_RS14770 and (ACINIS123_RS07655 or ACINIS123_RS09940)) or (ACINIS123_RS21155 and unknown genes and (ACINIS123_RS10310 or ACINIS123_RS19630) and ACINIS123_RS18205 and ACINIS123_RS18350).